Cardiolipin Biosynthesis CL(16:1(9Z)/18:1(11Z)/18:1(9Z)/16:0) (SMP0077852, PW078868)

Organism: Bos taurus
Category: Metabolite Pathway / Metabolic
Propagated by homology from SMP0027654

Summary
Cardiolipin (CL) is an important component of the inner mitochondrial membrane where it constitutes about 20% of the total lipid composition. It is essential for the optimal function of numerous enzymes that are involved in mitochondrial energy metabolism. (Wikipedia) Cardiolipin biosynthesis occurs mainly in the mitochondria, but there also exists an alternative synthesis route for CDP-diacylglycerol that takes place in the endoplasmic reticulum. This second route may supplement this pathway. All membrane-localized enzymes are coloured dark green in the image. First, dihydroxyacetone phosphate (or glycerone phosphate) from glycolysis is used by the cytosolic enzyme glycerol-3-phosphate dehydrogenase [NAD(+)] to synthesize sn-glycerol 3-phosphate. Second, the mitochondrial outer membrane enzyme glycerol-3-phosphate acyltransferase esterifies an acyl-group to the sn-1 position of sn-glycerol 3-phosphate to form 1-acyl-sn-glycerol 3-phosphate (lysophosphatidic acid or LPA). Third, the enzyme 1-acyl-sn-glycerol-3-phosphate acyltransferase converts LPA into phosphatidic acid (PA or 1,2-diacyl-sn-glycerol 3-phosphate) by esterifying an acyl-group to the sn-2 position of the glycerol backbone. PA is then transferred to the inner mitochondrial membrane to continue cardiolipin synthesis. Fourth, magnesium-dependent phosphatidate cytidylyltransferase catalyzes the conversion of PA into CDP-diacylglycerol. Fifth, CDP-diacylglycerol--glycerol-3-phosphate 3-phosphatidyltransferase synthesizes phosphatidylglycerophosphate (PGP). Sixth, phosphatidylglycerophosphatase and protein-tyrosine phosphatase dephosphorylates PGP to form phosphatidylglycerol (PG). Last, cardiolipin synthase catalyzes the synthesis of cardiolipin by transferring a phosphatidyl group from a second CDP-diacylglycerol to PG. It requires a divalent metal cation cofactor.

Reactions
1. NADH + Dihydroxyacetone phosphate + Hydrogen Ion => NAD + Glycerol 3-phosphate; catalyst: Glycerol-3-phosphate dehydrogenase [NAD(+)], cytoplasmic (GPD1)
2. Palmitoleyl-CoA + Glycerol 3-phosphate => Coenzyme A + LPA(16:1(9Z)/0:0); catalyst: Dihydroxyacetone phosphate acyltransferase (GNPAT)
3. LPA(16:1(9Z)/0:0) + cis-Vaccenoyl-CoA => Coenzyme A + PA(16:1(9Z)/18:1(11Z)); catalyst: 1-acyl-sn-glycerol-3-phosphate acyltransferase delta (AGPAT4)
4. Transport: PA(16:1(9Z)/18:1(11Z)) [Mitochondrial Outer Membrane] => PA(16:1(9Z)/18:1(11Z)) [Mitochondrial Inner Membrane]
5. PA(16:1(9Z)/18:1(11Z)) + Cytidine triphosphate => CDP-DG(16:1(9Z)/18:1(11Z)) + Pyrophosphate; catalyst: Phosphatidate cytidylyltransferase 2 (CDS2); EC 2.7.7.41
6. CDP-DG(16:1(9Z)/18:1(11Z)) + Glycerol 3-phosphate => Cytidine monophosphate + PGP(16:1(9Z)/18:1(11Z)); catalyst: CDP-diacylglycerol--glycerol-3-phosphate 3-phosphatidyltransferase, mitochondrial (PGS1); EC 2.7.8.5
7. Water + PGP(16:1(9Z)/18:1(11Z)) => PG(16:1(9Z)/18:1(11Z)) + Phosphate; catalyst: Protein tyrosine phosphatase, mitochondrial 1 (PTPMT1)
8. CDP-DG(18:1(9Z)/16:0) + PG(16:1(9Z)/18:1(11Z)) => Cytidine monophosphate + CL(16:1(9Z)/18:1(11Z)/18:1(9Z)/16:0); catalyst: CRLS1 protein (CRLS1)

Linked pathways
Glycolysis via Dihydroxyacetone phosphate

Proteins
Glycerol-3-phosphate dehydrogenase [NAD(+)], cytoplasmic (GPD1, Q5EA88); Phosphatidate cytidylyltransferase 2 (CDS2, A0JNC1); Dihydroxyacetone phosphate acyltransferase (GNPAT, A4IF87); CDP-diacylglycerol--glycerol-3-phosphate 3-phosphatidyltransferase, mitochondrial (PGS1, Q2KJ28); CRLS1 protein (CRLS1, A5PJS7); Protein tyrosine phosphatase, mitochondrial 1 (PTPMT1, Q2NKZ7); 1-acyl-sn-glycerol-3-phosphate acyltransferase delta (AGPAT4, Q5E9R2)

Metabolites
CDP-DG(16:1(9Z)/18:1(11Z)); CDP-DG(18:1(9Z)/16:0); CL(16:1(9Z)/18:1(11Z)/18:1(9Z)/16:0); Coenzyme A; Cytidine monophosphate; Cytidine triphosphate; Dihydroxyacetone phosphate; Glycerol 3-phosphate; Hydrogen Ion; LPA(16:1(9Z)/0:0); NAD; NADH; PA(16:1(9Z)/18:1(11Z)); PG(16:1(9Z)/18:1(11Z)); PGP(16:1(9Z)/18:1(11Z)); Palmitoleyl-CoA; Phosphate; Pyrophosphate; Water; cis-Vaccenoyl-CoA

References
PMID 22409430, PMID 16305752, PMID 19393038